AGORA2 Pseudomonas aeruginosa PAK: Pyruvate metabolism
Organism: Pseudomonas aeruginosa PAK
28 reactions and 51 genes.
Reactions are grouped by the subsystem they have in other AGORA2 strains.

reaction | equation | compartment | EC | gene rule | PMID
AACGLYDH: aldehyde dehydrogenase (aminoacetaldehyde, nad[c]) | Aminoacetaldehyde + H2O + NAD+ <-> Glycine + 2 H+ + NADH | cytoplasm | 1.2.1.3 | Y880_RS25175 or WP_003098285.1 or WP_003132201.1 or WP_016253418.1 or WP_003107137.1 or Y880_RS28480 or WP_016253590.1 | -
ACALD: acetaldehyde dehydrogenase (acetylating) | Acetaldehyde + CoA + NAD+ <-> Acetyl-CoA + H+ + NADH | cytoplasm | 1.2.1.10 | Y880_RS07110 | -
ACCOACL: Acetyl-CoA:carbon-dioxide ligase (ADP-forming) | Acetyl-CoA + Carboxybiotin-carboxyl-carrier protein -> Holocarboxylase (biotin covalent bound to Lys residue of apoC) + Malonyl-CoA | cytoplasm | 6.4.1.2 | Y880_RS13585 and Y880_RS16350 | -
PTAr: phosphotransacetylase | Acetyl-CoA + phosphate <-> Acetyl phosphate + CoA | cytoplasm | 2.3.1.8 | WP_003114221.1 or Y880_RS00920 | -
ACKr: acetate kinase | Acetate + ATP <-> Acetyl phosphate + ADP | cytoplasm | 2.7.2.1 | Y880_RS00925 | -
ACYP_2: acylphosphatase (2) | Acetyl phosphate + H2O -> Acetate + H+ + phosphate | cytoplasm | 3.6.1.7 | Y880_RS01580 | -
PPIACPT: Pyrophosphate:acetate phosphotransferase | Acetate + Diphosphate -> Acetyl phosphate + phosphate | cytoplasm | - | WP_003100033.1 or Y880_RS24455 | -
ACOAH: Acyl-CoA hydrolase | Acyl coenzyme A + H2O <-> R total + CoA + 2 H+ | cytoplasm | - | Y880_RS10895 or Y880_RS26285 or Y880_RS16865 | -
ACTNR: (R)-Acetoin racemase | (R)-Acetoin <-> (S)-Acetoin | cytoplasm | - | Y880_RS29745 or WP_003085122.1 | -
AHGDH: (S)-alpha-hydroxyglutarate dehydrogenase | NAD+ + (S)-2-Hydroxyglutarate <-> 2-Oxoglutarate + H+ + NADH | cytoplasm | - | WP_003112947.1 | -
AKGS: 2-Oxogluterate synthase | CO2 + NADH + Succinyl-CoA -> 2-Oxoglutarate + CoA + NAD+ | cytoplasm | 1.2.4.2, 1.8.1.4, 2.3.1.61 | Y880_RS04965 or Y880_RS04975 | -
ALCD19: alcohol dehydrogenase (glycerol) | D-Glyceraldehyde + H+ + NADH <-> Glycerol + NAD+ | cytoplasm | 1.1.1.1 | WP_003118209.1 or Y880_RS02610 or Y880_RS07110 or WP_003120138.1 or Y880_RS25790 or Y880_RS08385 or Y880_RS08715 or Y880_RS24525 | -
HEDCHL: 2-Hydroxyethylenedicarboxylate hydro-lyase | enol-Oxaloacetate <-> Acetylenedicarboxylate + H2O | cytoplasm | - | WP_003123098.1 | -
ACTLDCCL: acetylenedicarboxylate carboxy-lyase (pyruvate-forming) | Acetylenedicarboxylate + H2O + H+ <-> CO2 + Pyruvate | cytoplasm | - | WP_003123098.1 | -
HOHPL: 4-hydroxy-2-oxohexanoate pyruvate-lyase (propanal-forming) | Propanal + Pyruvate <-> 4-Hydroxy-2-oxohexanoate | cytoplasm | - | Y880_RS02305 | -
LDH_D: D-Lactate Dehydrogenase | D-lactate + NAD+ <-> H+ + NADH + Pyruvate | cytoplasm | 1.1.1.28 | Y880_RS01430 or Y880_RS01430 | -
POX: pyruvate oxidase | H2O + Pyruvate + Ubiquinone-8 -> Acetate + CO2 + Ubiquinol-8 | cytoplasm | 1.2.2.2 | Y880_RS25100 | -
PYROX: pyruvate oxidase | H+ + O2 + phosphate + Pyruvate -> Acetyl phosphate + CO2 + Hydrogen peroxide | cytoplasm | 1.2.3.3 | WP_003098265.1 | -
LCADi: Lactaldehyde Dehydrogenase | H2O + (S)-lactaldehyde + NAD+ -> 2 H+ + L-lactate + NADH | cytoplasm | 1.2.1.22 | Y880_RS01930 | -
L_LACD: L-Lactate dehydrogenase, irreversible | 2 Ferricytochrome c + L-lactate -> 2 Ferrocytochrome C + 2 H+ + Pyruvate | cytoplasm | - | Y880_RS09260 or Y880_RS22355 | -
L_LACD2: L-Lactate dehydrogenase (ubiquinone) | L-lactate + Ubiquinone-8 -> Pyruvate + Ubiquinol-8 | cytoplasm | 1.1.2.3 | Y880_RS09260 or Y880_RS22355 | -
L_LACD3: L-Lactate dehydrogenase (menaquinone) | L-lactate + Menaquinone 8 -> Menaquinol 8 + Pyruvate | cytoplasm | 1.1.2.3 | Y880_RS22355 or Y880_RS09260 | -
ME2: Malic Enzyme (NADP) | L-malate + NADP+ -> CO2 + NADPH + Pyruvate | cytoplasm | 1.1.1.40 | Y880_RS23785 | -
PPC: phosphoenolpyruvate carboxylase | CO2 + H2O + Phosphoenolpyruvate -> H+ + Oxaloacetate + phosphate | cytoplasm | 4.1.1.31 | WP_016253070.1 or Y880_RS16590 | -
D_LACD: D-Lactate dehydrogenase irreversible | 2 Ferricytochrome c + D-lactate -> 2 Ferrocytochrome C + 2 H+ + Pyruvate | cytoplasm | 1.1.2.4, 1.1.2.5 | Y880_RS01430 | -
GLYOX: Hydroxyacylglutathione Hydrolase | H2O + (R)-S-lactoylglutathionate(1-) -> Reduced glutathione + H+ + D-lactate | cytoplasm | 3.1.2.6 | Y880_RS06195 or WP_003087949.1 | -
LGTHL: Lactoylglutathione Lyase | Reduced glutathione + methylglyoxal -> (R)-S-lactoylglutathionate(1-) | cytoplasm | 4.4.1.5 | WP_079276192.1 or Y880_RS24115 or WP_003101793.1 or Y880_RS00220 or Y880_RS15735 or WP_016253820.1 or WP_003110007.1 | -
LDH_D2: D-lactate dehydrogenase | D-lactate + Ubiquinone-8 -> Pyruvate + Ubiquinol-8 | cytoplasm | 1.1.2.4 | Y880_RS01430 | -